Fatty Acid Metabolism in an organism or community that the file does not name
Subsystem of SRR9205927.asm1 (Gibbons-Lab/2021_microbiome_course_data), a genome-scale metabolic model of an organism or community that the file does not name. It holds 59 reactions and 12 genes.
The model file names no subsystems; reactions are grouped by the subsystem or pathway that their identifiers have in BiGG, VMH, KEGG or MetaCyc, so a group may be only a fragment of its pathway.

1. 3 hydroxyacyl CoA dehydratase  3 hydroxynonanoyl CoA (ECOAH15)
   H2O + Nona 2 enoyl CoA <-> 3 Hydroxynonanoyl CoA  (cytosol)
   Genes: k141_102_22

2. 3 hydroxyacyl CoA dehydrogenase  3 oxononaryl CoA (HACD11i)
   3 Hydroxynonanoyl CoA + NAD+ -> 3 Oxononanoyl CoA + H+ + NADH  (cytosol)
   Genes: k141_97_280

3. 3 hydroxyacyl CoA dehydratase  3 hydroxy 6 acetylthiohexanoyl CoA (ECOAH23)
   6 acetylthiohex 2 enoyl CoA + H2O <-> 3 Hydroxy 6 acetylthiohexanoyl CoA  (cytosol)
   Genes: k141_102_22

4. 3 hydroxyacyl CoA dehydrogenase  3 oxo 6acetylthiohexanoyl CoA (HACD19i)
   3 Hydroxy 6 acetylthiohexanoyl CoA + NAD+ -> 3 Oxo 6 acetylthiohexanoyl CoA + H+ + NADH  (cytosol)
   Genes: k141_97_280

5. 3 hydroxyacyl CoA dehydratase  3 hydroxy  11Z  octadecenyl CoA (ECOAH25)
   3 hydroxy 11Z octadecenyl CoA <-> H2O + Trans cis octadeca 2 11 dienoyl CoA  (cytosol)
   Genes: k141_102_22

6. Acyl CoA dehydrogenase  vaccenyl CoA (ACOAD22f)
   FAD + Vaccenyl coenzyme A <-> FADH2 + Trans cis octadeca 2 11 dienoyl CoA  (cytosol)

7. 3 hydroxyacyl CoA dehydratase  3 hydroxy  7Z  tetradecenyl CoA (ECOAH27)
   S 3 hydroxy 7Z tetradecenyl CoA <-> H2O + Trans cis tetradeca 2 7 dienoyl CoA  (cytosol)
   Genes: k141_102_22

8. 3 hydroxyacyl CoA dehydratase  3 hydroxy  5Z  dodedecenyl CoA (ECOAH28)
   S 3 hydroxy 5Z dodedecenyl CoA <-> Trans cis dodedeca 2 5 dienoyl CoA + H2O  (cytosol)
   Genes: k141_102_22

9. 3 hydroxyacyl CoA dehydratase  3 hydroxy  5Z  tetradecenyl CoA (ECOAH31)
   3-hydroxy-(5Z)-dodecenoyl-CoA <-> H2O + Trans cis tetradeca 2 5 dienoyl CoA  (cytosol)
   Genes: k141_102_22

10. 3 hydroxyacyl CoA dehydratase  3 hydroxy  5Z 8Z  tetradec dienyl CoA (ECOAH36)
   S 3 hydroxy 5Z 8Z tetradecedienyl CoA <-> H2O + Trans cis cis tetradec 2 5 8 trienoyl CoA  (cytosol)
   Genes: k141_102_22

11. 3 hydroxyacyl CoA dehydratase  3 hydroxy  6Z  dodedecenyl CoA (ECOAH37)
   S 3 hydroxy 6Z dodedecenyl CoA <-> Trans cis dodedec 2 6 dienoyl CoA + H2O  (cytosol)
   Genes: k141_102_22

12. 3 hydroxyacyl CoA dehydratase  3 hydroxy  4Z  decenyl CoA (ECOAH38)
   3 Hydroxy 4Z decenoyl CoA <-> 2 trans 4 cis decadienoyl CoA + H2O  (cytosol)
   Genes: k141_102_22

13. Linoleoyl-CoA hydrolase (18:2(9Z,12Z)) (FACOAE1829Z12Z), EC 3.1.2.2
   H2O + Linoleic coenzyme A -> CoA + H+ + Linoleic acid (all cis C18:2) n-6  (cytosol)

14. Fatty acid  CoA ligase  tetradecenoate (FACOAL141), EC 6.2.1.3
   ATP + CoA + Tetradecenoate (n-C14:1) -> AMP + Diphosphate + Tetradecenoyl-CoA (n-C14:1CoA)  (cytosol)
   Genes: k141_31_47 or k141_61_50 or k141_96_23 or k141_96_53

15. Fatty acid CoA ligase  octadecenoate transport via vectoral Co A coupling (FACOAL181d11tpp)
   ATP [cytosol] + CoA [cytosol] + H+ [periplasm] + Vaccenic acid [periplasm] -> AMP [cytosol] + H+ [cytosol] + Diphosphate [cytosol] + Vaccenyl coenzyme A [cytosol]
   Genes: k141_19_76 or k141_96_23

16. Palmitoyl Coenzyme A Hydrolase (HMR_0260)
   H2O + Vaccenyl coenzyme A -> CoA + H+ + Vaccenic acid  (cytosol)

17. Fatty acid  CoA ligase  hexanoate (FACOAL60i)
   ATP + CoA + Hexanoate (n-C6:0) -> AMP + Hexanoyl-CoA (n-C6:0CoA) + Diphosphate  (cytosol)
   Genes: k141_96_23

18. Fatty acid  CoA ligase  heptanoate transport via vectoral Co A coupling (FACOAL70t2pp)
   ATP [cytosol] + CoA [cytosol] + H+ [periplasm] + Heptanoate [periplasm] -> AMP [cytosol] + H+ [cytosol] + Heptanoyl-COA [cytosol] + Diphosphate [cytosol]
   Genes: k141_19_76 or k141_96_23

19. Acyl CoA dehydrogenase  heptanoyl CoA (ACOAD10f)
   FAD + Heptanoyl-COA + 2 H+ <-> FADH2 + Hep 2 enoyl CoA  (cytosol)

20. 3 hydroxyacyl CoA dehydratase  3 hydroxyheptanoyl CoA (ECOAH14)
   H2O + Hep 2 enoyl CoA <-> 3 Hydroxyheptanoyl CoA  (cytosol)
   Genes: k141_102_22

21. 3 hydroxyacyl CoA dehydrogenase   3 oxoheptaryl CoA (HACD10i)
   3 Hydroxyheptanoyl CoA + NAD+ -> 3 oxoheptanoyl CoA + H+ + NADH  (cytosol)
   Genes: k141_97_280

22. Acetyl CoA C acyltransferase  3 oxoheptaryl CoA (KAT10)
   3 oxoheptanoyl CoA + CoA -> Acetyl-CoA + Pentanoyl-CoA  (cytosol)

23. Fatty acid synthase  n C80   lumped reaction (FAS80_L), EC 2.3.1.85
   Acetyl-CoA + 8 H+ + 3 Malonyl CoA + 6 NADPH -> 3 CO2 + 4 CoA + 2 H2O + 6 NADP+ + Octanoate (n-C8:0)  (cytosol)
   Genes: k141_19_93

24. Fatty acid synthase  n C100 (FAS100), EC 2.3.1.85
   3 H+ + Malonyl CoA + 2 NADPH + Octanoate (n-C8:0) -> CO2 + CoA + Decanoate (n-C10:0) + H2O + 2 NADP+  (cytosol)
   Genes: k141_19_93

25. Fatty acid synthase  n C120 (FAS120), EC 2.3.1.85
   Decanoate (n-C10:0) + 3 H+ + Malonyl CoA + 2 NADPH -> CO2 + CoA + Dodecanoate (n-C12:0) + H2O + 2 NADP+  (cytosol)
   Genes: k141_19_93

26. Fatty acid synthase  n C140 (FAS140), EC 2.3.1.85
   Dodecanoate (n-C12:0) + 3 H+ + Malonyl CoA + 2 NADPH -> CO2 + CoA + H2O + 2 NADP+ + Tetradecanoate (n-C14:0)  (cytosol)
   Genes: k141_19_93 or k141_55_118

27. Fatty acid synthase  n C160 (FAS160), EC 2.3.1.85
   3 H+ + Malonyl CoA + 2 NADPH + Tetradecanoate (n-C14:0) -> CO2 + CoA + H2O + Hexadecanoate (n-C16:0) + 2 NADP+  (cytosol)
   Genes: k141_19_93

28. Fatty acid synthase  n C180 (FAS180), EC 2.3.1.85
   3 H+ + Hexadecanoate (n-C16:0) + Malonyl CoA + 2 NADPH -> CO2 + CoA + H2O + 2 NADP+ + Octadecanoate (n-C18:0)  (cytosol)
   Genes: k141_19_93

29. Fatty acid oxidation (octadecanoate) (FAO3)
   ATP + 9 CoA + 8 FAD + 8 H2O + 8 NAD+ + Octadecanoate (n-C18:0) -> 9 Acetyl-CoA + AMP + 8 FADH2 + 8 H+ + 8 NADH + Diphosphate  (cytosol)

30. Fatty acid synthase  n C181 (FAS181)
   4 H+ + Hexadecanoate (n-C16:0) + Malonyl CoA + 3 NADPH + O2 -> CO2 + CoA + 3 H2O + 3 NADP+ + Octadecenoate (n-C18:1)  (cytosol)
   Genes: k141_19_93

31. Fatty acid synthase  n C161 (FAS161)
   4 H+ + Malonyl CoA + 3 NADPH + O2 + Tetradecanoate (n-C14:0) -> CO2 + CoA + 3 H2O + Hexadecenoate (n-C16:1) + 3 NADP+  (cytosol)
   Genes: k141_19_93

32. Long-Chain-Fatty-Acid Coenzyme A Ligase (HMR_0188)
   ATP + CoA + Dodecanoate (n-C12:0) -> AMP + Dodecanoyl-CoA (n-C12:0CoA) + Diphosphate  (cytosol)
   Genes: k141_31_47 or k141_61_50 or k141_96_23 or k141_96_53

33. Fatty acid CoA thioesterase  pentanoate (FACOAE50)
   H2O + Pentanoyl-CoA -> CoA + H+ + Pentanoate  (cytosol)

34. Fatty acid  CoA ligase  pentanoate (FACOAL50i)
   ATP + CoA + Pentanoate -> AMP + Diphosphate + Pentanoyl-CoA  (cytosol)
   Genes: k141_96_23

35. Fatty acid CoA thioesterase  heptanoate (FACOAE70)
   H2O + Heptanoyl-COA -> CoA + H+ + Heptanoate  (cytosol)

36. Acyl-CoA synthetase (7:0) (FACOAL_70_c)
   ATP + CoA + Heptanoate -> AMP + Heptanoyl-COA + Diphosphate  (cytosol)
   Genes: k141_61_50 or k141_96_23

37. Fatty acid  CoA ligase  Phenyl decanoate transport via vectoral Co A coupling (FACOALP100t2pp)
   ATP [cytosol] + CoA [cytosol] + H+ [periplasm] + 10 Phenyldecanoic acid [periplasm] -> AMP [cytosol] + H+ [cytosol] + Phenyl Decanoyl CoA Phe C100CoA [cytosol] + Diphosphate [cytosol]
   Genes: k141_19_76 or k141_96_23

38. Acyl CoA dehydrogenase  Phenyldecanoyl CoA (ACOAD12f)
   FAD + Phenyl Decanoyl CoA Phe C100CoA + 2 H+ <-> FADH2 + Phenyl deca 2 enoyl CoA  (cytosol)
   Genes: k141_37_3

39. Fatty acid  CoA ligase  Phenyl pentanoate transport via vectoral Co A coupling (FACOALP50t2pp)
   ATP [cytosol] + CoA [cytosol] + H+ [periplasm] + 5 phenylvaleric acid [periplasm] -> AMP [cytosol] + H+ [cytosol] + Diphosphate [cytosol] + Phenyl Pentanoyl CoA Phe C50CoA [cytosol]
   Genes: k141_19_76 or k141_96_23

40. Acyl CoA dehydrogenase  Phenylpentanoyl CoA (ACOAD17f)
   FAD + Phenyl Pentanoyl CoA Phe C50CoA + 2 H+ <-> FADH2 + Phenyl pent 2 enoyl CoA  (cytosol)
   Genes: k141_37_3

41. Fatty acid  CoA ligase  Phenyl hexanoate transport via vectoral Co A coupling (FACOALP60t2pp)
   ATP [cytosol] + CoA [cytosol] + H+ [periplasm] + 6 Phenylhexanoic acid [periplasm] -> AMP [cytosol] + H+ [cytosol] + Phenyl Hexanoyl CoA Phe C160CoA [cytosol] + Diphosphate [cytosol]
   Genes: k141_19_76 or k141_96_23

42. Acyl CoA dehydrogenase  Phenylhexanoyl CoA (ACOAD16f)
   FAD + Phenyl Hexanoyl CoA Phe C160CoA + 2 H+ <-> FADH2 + Phenyl hexa 2 enoyl CoA  (cytosol)
   Genes: k141_37_3

43. Fatty acid  CoA ligase  Phenyl heptanoate transport via vectoral Co A coupling (FACOALP70t2pp)
   ATP [cytosol] + CoA [cytosol] + H+ [periplasm] + 7 Phenylheptanoic acid [periplasm] -> AMP [cytosol] + H+ [cytosol] + Phenyl Heptanoyl CoA Phe C70CoA [cytosol] + Diphosphate [cytosol]
   Genes: k141_19_76 or k141_96_23

44. Acyl CoA dehydrogenase  Phenylheptanoyl CoA (ACOAD15f)
   FAD + Phenyl Heptanoyl CoA Phe C70CoA + 2 H+ <-> FADH2 + Phenyl hepta 2 enoyl CoA  (cytosol)
   Genes: k141_37_3

45. Fatty acid  CoA ligase  Phenyl octanoate transport via vectoral Co A coupling (FACOALP80t2pp)
   ATP [cytosol] + CoA [cytosol] + H+ [periplasm] + 8 Phenyloctanoic acid [periplasm] -> AMP [cytosol] + H+ [cytosol] + Phenyl Octanoyl CoA Phe C80CoA [cytosol] + Diphosphate [cytosol]
   Genes: k141_19_76 or k141_96_23

46. Acyl CoA dehydrogenase  Phenyloctanoyl CoA (ACOAD14f)
   FAD + Phenyl Octanoyl CoA Phe C80CoA + 2 H+ <-> FADH2 + Phenyl octa 2 enoyl CoA  (cytosol)
   Genes: k141_37_3

47. Fatty acid  CoA ligase  Phenyl nonanoate transport via vectoral Co A coupling (FACOALP90t2pp)
   ATP [cytosol] + CoA [cytosol] + H+ [periplasm] + 9 Phenylnonanoic acid [periplasm] -> AMP [cytosol] + H+ [cytosol] + Phenyl nonanoyl CoA Phe C90CoA [cytosol] + Diphosphate [cytosol]
   Genes: k141_19_76 or k141_96_23

48. Acyl CoA dehydrogenase  Phenylnonanoyl CoA (ACOAD13f)
   FAD + Phenyl nonanoyl CoA Phe C90CoA + 2 H+ <-> FADH2 + Phenyl nona 2 enoyl CoA  (cytosol)
   Genes: k141_37_3

49. 3 hydroxyacyl CoA dehydrogenase  3 oxo  11Z  octadecenyl CoA (HACD20i)
   3 hydroxy 11Z octadecenyl CoA + NAD+ -> 3 oxo 11Z octadecenyl CoA + H+ + NADH  (cytosol)
   Genes: k141_97_280

50. Acetyl CoA C acyltransferase  cis hexadec 9 enoyl CoA (KAT20)
   3 oxo 11Z octadecenyl CoA + CoA -> Acetyl-CoA + Hexadecenoyl-CoA (n-C16:1CoA)  (cytosol)

51. 3 hydroxyacyl CoA dehydrogenase  3 oxo  7Z  tetradecenyl CoA (HACD22i)
   S 3 hydroxy 7Z tetradecenyl CoA + NAD+ -> 3 oxo 7Z tetradecenyl CoA + H+ + NADH  (cytosol)
   Genes: k141_97_280

52. 3 hydroxyacyl CoA dehydrogenase  3 oxo  5Z  dodedecenyl CoA (HACD23i)
   S 3 hydroxy 5Z dodedecenyl CoA + NAD+ -> 3 oxo 5Z dodedecenyl CoA + H+ + NADH  (cytosol)
   Genes: k141_97_280

53. 3 hydroxyacyl CoA dehydrogenase  3 oxo  5Z  tetradecenyl CoA (HACD26i)
   3-hydroxy-(5Z)-dodecenoyl-CoA + NAD+ -> 3 oxo 5Z tetradecenyl CoA + H+ + NADH  (cytosol)
   Genes: k141_97_280

54. 3 hydroxyacyl CoA dehydrogenase  3 oxo  5Z 8Z  tetradec dienyl CoA (HACD31i)
   S 3 hydroxy 5Z 8Z tetradecedienyl CoA + NAD+ -> 3 oxo 5Z 8Z tetradec dienyl CoA + H+ + NADH  (cytosol)
   Genes: k141_97_280

55. 3 hydroxyacyl CoA dehydrogenase  3 oxo  6Z  dodedecenyl CoA (HACD32i)
   S 3 hydroxy 6Z dodedecenyl CoA + NAD+ -> 3 oxo 6Z dodedecenyl CoA + H+ + NADH  (cytosol)
   Genes: k141_97_280

56. 3 hydroxyacyl CoA dehydrogenase  3 oxo  4Z  decenyl CoA (HACD33i)
   3 Hydroxy 4Z decenoyl CoA + NAD+ -> 3 oxo 4Z decenoyl CoA + H+ + NADH  (cytosol)
   Genes: k141_97_280

57. Malonyl-CoA Decarboxylase cytoplasmic (MCD), EC 4.1.1.9
   H+ + Malonyl CoA -> Acetyl-CoA + CO2  (cytosol)
   Genes: k141_20_60 and k141_91_27

58. Fatty acid CoA thioesterase  nonanoate (FACOAE90)
   H2O + Nonanoyl CoA -> CoA + H+ + Nonanoate  (cytosol)

59. Fatty acid  CoA ligase  nonanoic acid (FACOAL90i)
   ATP + CoA + Nonanoate -> AMP + Nonanoyl CoA + Diphosphate  (cytosol)
   Genes: k141_96_23

Genes: k141_37_3, k141_102_22, k141_31_47, k141_61_50, k141_96_23, k141_96_53, k141_19_76, k141_19_93, k141_55_118, k141_97_280, k141_20_60, k141_91_27